Xylan Metabolism in an organism or community that the file does not name
Subsystem of SRR9222496.asm1 (Gibbons-Lab/2021_microbiome_course_data), a genome-scale metabolic model of an organism or community that the file does not name. It holds 5 reactions and 3 genes.
The model file names no subsystems; reactions are grouped by the subsystem or pathway that their identifiers have in BiGG, VMH, KEGG or MetaCyc, so a group may be only a fragment of its pathway.

- H2O + Xylan (4 backbone units, 1 glcur side chain) ⇌ D-Glucuronate + Xylotetraose in the cytosol. Alpha-glucuronidase, de-branching xylan, no gene assigned.
- 3 H2O + Xylotetraose ⇌ 4 D-Xylose in the cytosol. Exo-xylosidase, encoded by k141_24_1 or k141_34_64.
- 2 H2O + Xylotriose ⇌ 3 D-Xylose in the cytosol. Exo-xylosidase, encoded by k141_24_1 or k141_34_64.
- H2O + Xylobiose ⇌ 2 D-Xylose in the cytosol. Exo-xylosidase, encoded by k141_24_1 or k141_34_64.
- H2O + Xylan (8 backbone units, 2 glcur side chain) → 2 Xylan (4 backbone units, 1 glcur side chain) in the extracellular space. Xylanase (endo-acting) (extracellular), encoded by k141_152_12.